C_beijerinckii_791 (DriesClose/Validation-PaRMMoSaHN): mono-trans, poly-cis decaprenyl phosphate biosynthesis
Organism: an organism or community that the file does not name
5 reactions and 3 genes.

- Isopentenyldiphosphate ⇌ DMAPP in the cytosol. Isopentenyl-diphosphate delta3-delta2-isomerase (EC 5.3.3.2), encoded by HFBJIN_15970. KEGG R01123; MetaNetX MNXR100796.
- Isopentenyldiphosphate + DMAPP ⇌ PPi + H+ + Geranyldiphosphate in the cytosol. Dimethylallyl-diphosphate:isopentenyl-diphosphate (EC 2.5.1.1), encoded by HFBJIN_08790. KEGG R01658; MetaNetX MNXR97512.
- H+ + Isopentenyldiphosphate + Geranyldiphosphate → PPi + (2Z,6E)-Farnesyl diphosphate in the cytosol. Z-farnesyl diphosphate synthase (EC 2.5.1.68), encoded by HFBJIN_06705. KEGG R08528; MetaNetX MNXR112069.
- 7 Isopentenyldiphosphate + (2Z,6E)-Farnesyl diphosphate → 7 PPi + 9 H+ + (2Z,6Z,10Z,14Z,18Z,22Z,26Z,30Z,34E)-Decaprenyl diphosphate in the cytosol. (2Z,6E)-farnesyl-diphosphate:isopentenyl-diphosphate farnesylcistransferase (adding 7 isopentenyl units) (EC 2.5.1.86), encoded by HFBJIN_06705.
- Isopentenyl phosphate ⇌ DMAP in the cytosol. Isopentenyl phosphate isomerase (EC 5.3.3.2), encoded by HFBJIN_15970.